Glycosaminoglycan degradation in Aspergillus niger (strain CBS 513.88 / FGSC A1513)
Subsystem of Path2Models BMID000000141351, a genome-scale metabolic model of Aspergillus niger (strain CBS 513.88 / FGSC A1513). It holds 4 reactions and 3 genes.
The model assigns no subsystems; reactions are grouped by the KEGG pathway of their KEGG reaction, so a group may be only a fragment of its pathway. Arrows are two-way because the pipeline did not curate directions.

- H2O + MNXM9281 ⇌ sulfate + MNXM9287 in the intracellular. MNXR17576_i (EC 3.10.1.1), encoded by ANI_1_1460064.
- H2O + MNXM7904 ⇌ N-acetyl-D-galactosamine + MNXM9325 in the intracellular. R07810_c (EC 3.2.1.52), encoded by ANI_1_242084.
- H2O + MNXM9280 ⇌ N-acetyl-D-galactosamine + MNXM9325 in the intracellular. R07809_c (EC 3.2.1.52), encoded by ANI_1_242084.
- H2O + MNXM9339 ⇌ D-glucopyranuronate + MNXM9322 in the intracellular. MNXR17580_i (EC 3.2.1.31), encoded by ANI_1_2218014.